One subsystem of Path2Models BMID000000141093, a genome-scale metabolic model of Amycolatopsis mediterranei (strain U-32): 9 reactions and 24 genes.
The model assigns no subsystems; reactions are grouped by the KEGG pathway of their KEGG reaction, so a group may be only a fragment of its pathway. Arrows are two-way because the pipeline did not curate directions.

1. Homogentisate:oxygen 1,2-oxidoreductase (decyclizing), EC 1.13.11.5
   H(+) + 4-maleylacetoacetate ⇌ homogentisate + dioxygen  (intracellular)
   Genes: AMED_0157 or MetaCyc_GCZN_159_MONOMER

2. R05404, EC 1.13.11.2
   H(+) + 2-Hydroxy-6-oxoocta-2,4,7-trienoate ⇌ dioxygen + 3-Vinylcatechol  (intracellular)
   Genes: AMED_7184 or AMED_7313

3. 4-fumarylacetoacetate fumarylhydrolase, EC 3.7.1.2
   H2O + 4-fumarylacetoacetate(2-) ⇌ H(+) + acetoacetate + fumarate(2-)  (intracellular)
   Genes: AMED_2974 or MetaCyc_GCZN_2968_MONOMER or MetaCyc_GCZN_5323_MONOMER or MetaCyc_GCZN_6143_MONOMER

4. 2-phenylacetamide amidohydrolase, EC 3.5.1.4
   H(+) + H2O + 2-phenylacetamide ⇌ H(+) + NH4(+) + phenylacetate  (intracellular)
   Genes: AMED_0410 or AMED_1221 or AMED_5833 or AMED_7373

5. R05551, EC 3.5.1.4, 3.5.1.49
   H2O + acrylamide ⇌ acrylate + NH4(+)  (intracellular)
   Genes: AMED_0410 or AMED_1221 or AMED_5833 or AMED_7373 or MetaCyc_GCZN_417_MONOMER or MetaCyc_GCZN_764_MONOMER or MetaCyc_GCZN_1225_MONOMER or MetaCyc_GCZN_2630_MONOMER or MetaCyc_GCZN_4203_MONOMER or MetaCyc_GCZN_5788_MONOMER or MetaCyc_GCZN_6226_MONOMER or MetaCyc_GCZN_7312_MONOMER or MetaCyc_GCZN_7803_MONOMER

6. R05509, EC 2.8.3.12
   acetate + acryloyl-CoA(4-) ⇌ acrylate + acetyl-CoA(4-)  (intracellular)
   Genes: AMED_1857 or AMED_1858

7. Acrylonitrile aminohydrolase, EC 3.5.5.1, 3.5.5.5, 3.5.5.7
   H(+) + 2 H2O + acrylonitrile ⇌ H(+) + acrylate + NH4(+)  (intracellular)

8. Phenylacetaldehyde:NAD+ oxidoreductase, EC 1.2.1.39, 1.2.1.5
   H2O + phenylacetaldehyde + NAD(+) ⇌ 2 H(+) + NADH(2-) + phenylacetate  (intracellular)
   Genes: MetaCyc_GCZN_1817_MONOMER

9. acrylamide hydro-lyase, EC 4.2.1.66, 4.2.1.84
   H2O + acrylonitrile ⇌ acrylamide  (intracellular)

Subsystem: Styrene degradation